One subsystem of EMBL GEMs Novosphingobium aromaticivorans DSM 12444, a genome-scale metabolic model of Novosphingobium aromaticivorans DSM 12444: 12 reactions and 6 genes.
The model file names no subsystems; reactions are grouped by the subsystem or pathway that their identifiers have in BiGG, VMH, KEGG or MetaCyc, so a group may be only a fragment of its pathway.

- H2O + NAD+ + Propanal → 2 H+ + NADH + Propionate (n-C3:0) in the cytosol. Aldehyde dehydrogenase  propanal  NAD, encoded by WP_011444856.1 or WP_011446509.1.
- H2O + NAD+ + Aminoacetaldehyde → Glycine + H+ + NADH in the cytosol. Aldehyde dehydrogenase  aminoacetaldehyde  NAD, encoded by WP_011444856.1 or WP_011446509.1.
- H2O + NAD+ + Hexanal → 2 H+ + Hexanoate (n-C6:0) + NADH in the cytosol. Aldehyde dehydrogenase  hexanal  NAD (EC 1.2.1.3, 1.2.1.36, 1.2.1.48), encoded by WP_011444856.1 or WP_011446509.1.
- H2O + Cellobiose → 2 D-Glucose in the extracellular space. Beta glucosidase  cellobiose (EC 3.2.1.21, 3.2.1.74), encoded by WP_011444203.1.
- H2O + Alpha Methyl D glucoside → D-Glucose + Methanol in the extracellular space. Beta glucosidase  methyl alpha D glucoside (EC 3.2.1.21), encoded by WP_011444203.1.
- H2O + Beta Methylglucoside → D-Glucose + Methanol in the extracellular space. Beta glucosidase (EC 3.2.1.21), encoded by WP_011444203.1.
- 2 Glyoxylate + H+ → CO2 + 2 Hydroxy 3 oxopropanoate in the cytosol. Glyoxalate carboligase (EC 4.1.1.47), no gene assigned.
- (R)-Glycerate + NAD+ ⇌ H+ + NADH + 2 Hydroxy 3 oxopropanoate in the cytosol. 2 hydroxy 3 oxopropionate reductase  NAD (EC 1.1.1, 1.1.1.60), encoded by WP_011444757.1.
- ATP + 2-Inosose → ADP + Dihydroxyacetone phosphate + 2 H+ + Malonate semialdehyde in the cytosol. Inositol catabolic reactions  lumped, no gene assigned.
- 2-Methylcitrate ⇌ Methylisocitrate in the cytosol. Methyl cis aconitase, no gene assigned.
- 2 H2O + Dextrin → 2 D-Glucose in the cytosol. Maltodextrin glucosidase  dextrin, encoded by WP_011445541.1.
- H+ + L-tartrate → CO2 + (R)-Glycerate in the cytosol. Tartrate decarboxylase (EC 4.1.1.73), encoded by WP_010890874.1.

Genes: WP_011444856.1, WP_011446509.1, WP_011444203.1, WP_011444757.1, WP_011445541.1, WP_010890874.1

Subsystem: Carbohydrates and related molecules